# Cardiolipin Biosynthesis CL(18:1(11Z)/18:2(9Z,12Z)/18:2(9Z,12Z)/18:3(9Z,12Z,15Z)) (SMP0081784, PW082800)

Organism: Arabidopsis thaliana
Category: Metabolic

## Summary
Cardiolipin (CL) is an important component of the inner mitochondrial membrane, and it is essential for the optimal function of numerous enzymes that are involved in mitochondrial energy metabolism (Wikipedia). Cardiolipin biosynthesis occurs mainly in the mitochondria. All membrane-localized enzymes are coloured dark green in the image. First, dihydroxyacetone phosphate (or glycerone phosphate) from glycolysis is used by the chloroplastic enzyme glycerol-3-phosphate dehydrogenase [NAD(+)] to synthesize sn-glycerol 3-phosphate. Second, the mitochondrial enzyme glycerol-3-phosphate acyltransferase esterifies an acyl-group to the sn-1 position of sn-glycerol 3-phosphate to form 1-acyl-sn-glycerol 3-phosphate (lysophosphatidic acid or LPA). Third, the enzyme 1-acyl-sn-glycerol-3-phosphate acyltransferase converts LPA into phosphatidic acid (PA or 1,2-diacyl-sn-glycerol 3-phosphate) by esterifying an acyl-group to the sn-2 position of the glycerol backbone. PA is then transferred to the inner mitochondrial membrane to continue cardiolipin synthesis. Fourth, magnesium-dependent phosphatidate cytidylyltransferase catalyzes the conversion of PA into CDP-diacylglycerol. Fifth, CDP-diacylglycerol--glycerol-3-phosphate 3-phosphatidyltransferase synthesizes phosphatidylglycerophosphate (PGP). Sixth, phosphatidylglycerophosphatase and protein-tyrosine phosphatase dephosphorylates PGP to form phosphatidylglycerol (PG). Last, cardiolipin synthase catalyzes the synthesis of cardiolipin by transferring a phosphatidyl group from a second CDP-diacylglycerol to PG. It requires a divalent metal cation cofactor.

## Proteins
Cardiolipin synthase (CMP-forming), mitochondrial (CLS, Q93YW7); Phosphatidate cytidylyltransferase 1 (CDS1, O04928); 1-acyl-sn-glycerol-3-phosphate acyltransferase 3 (LPAT3, Q9SYC8); Putative dual specificity protein phosphatase DSP8 (AT2G35680, Q9ZQP1); glycerol-3-phosphate acyltransferase 1 (GPAT1, Q9SHJ5); CDP-diacylglycerol--glycerol-3-phosphate 3-phosphatidyltransferase 1, chloroplastic (PGP1, O80952); Glycerol-3-phosphate dehydrogenase [NAD(+)] 1, chloroplastic (DHAPRD, Q9SCX9)

## Metabolites
CDP-DG(18:1(11Z)/18:2(9Z,12Z)); CDP-DG(18:2(9Z,12Z)/18:3(9Z,12Z,15Z)); CL(18:1(11Z)/18:2(9Z,12Z)/18:2(9Z,12Z)/18:3(9Z,12Z,15Z)); Coenzyme A; Cytidine monophosphate; Cytidine triphosphate; Dihydroxyacetone phosphate; Glycerol 3-phosphate; Hydrogen Ion; LPA(18:1(11Z)/0:0); Linoleoyl-CoA; NAD; NADH; PA(18:1(11Z)/18:2(9Z,12Z)); PG(18:1(11Z)/18:2(9Z,12Z)); PGP(18:1(11Z)/18:2(9Z,12Z)); Phosphate; Pyrophosphate; Water; cis-Vaccenoyl-CoA

## Reactions and transport
1. NADH + Dihydroxyacetone phosphate + Hydrogen Ion => NAD + Glycerol 3-phosphate; enzyme: Glycerol-3-phosphate dehydrogenase [NAD(+)], chloroplastic (DHAPRD)
2. Glycerol 3-phosphate + cis-Vaccenoyl-CoA => Coenzyme A + LPA(18:1(11Z)/0:0); enzyme: glycerol-3-phosphate acyltransferase 1 (GPAT1)
3. Linoleoyl-CoA + LPA(18:1(11Z)/0:0) => Coenzyme A + PA(18:1(11Z)/18:2(9Z,12Z)); enzyme: 1-acyl-sn-glycerol-3-phosphate acyltransferase 3 (LPAT3)
4. Transport: PA(18:1(11Z)/18:2(9Z,12Z)) [Mitochondrial Outer Membrane] => PA(18:1(11Z)/18:2(9Z,12Z)) [Mitochondrial Inner Membrane]
5. PA(18:1(11Z)/18:2(9Z,12Z)) + Cytidine triphosphate => CDP-DG(18:1(11Z)/18:2(9Z,12Z)) + Pyrophosphate; enzyme: Phosphatidate cytidylyltransferase 1 (CDS1); EC 2.7.7.41
6. CDP-DG(18:1(11Z)/18:2(9Z,12Z)) + Glycerol 3-phosphate => Cytidine monophosphate + PGP(18:1(11Z)/18:2(9Z,12Z)); enzyme: CDP-diacylglycerol--glycerol-3-phosphate 3-phosphatidyltransferase 1, chloroplastic (PGP1); EC 2.7.8.5
7. PGP(18:1(11Z)/18:2(9Z,12Z)) + Water => PG(18:1(11Z)/18:2(9Z,12Z)) + Phosphate; enzyme: Putative dual specificity protein phosphatase DSP8 (AT2G35680)
8. CDP-DG(18:2(9Z,12Z)/18:3(9Z,12Z,15Z)) + PG(18:1(11Z)/18:2(9Z,12Z)) => Cytidine monophosphate + CL(18:1(11Z)/18:2(9Z,12Z)/18:2(9Z,12Z)/18:3(9Z,12Z,15Z)); enzyme: Cardiolipin synthase (CMP-forming), mitochondrial (CLS)

## Linked pathways
Glycolysis via Dihydroxyacetone phosphate